KBase model GCF_000184705.1, a genome-scale metabolic model of Thermaerobacter marianensis DSM 12885: subsystems with one or two reactions
The model file names no subsystems; reactions are grouped by the subsystem or pathway that their identifiers have in BiGG, VMH, KEGG or MetaCyc, so a group may be only a fragment of its pathway.

Benzoate degradation
1. (S)-3-Hydroxybutanoyl-CoA:NADP+ oxidoreductase, EC 1.1.1.157
   NADP + (S)-3-Hydroxybutyryl-CoA <-> NADPH + H+ + Acetoacetyl-CoA  (cytosol)
   Genes: TMAR_RS10610
2. 4-oxalocrotonate tautomerase, EC 5.3.2.-, 5.3.2.6
   2-Hydroxymuconate -> 4-Oxalocrotonate  (cytosol)
   Genes: TMAR_RS08965

glycerol-3-phosphate to cytochrome bo oxidase electron transfer
1. sn-glycerol 3-phosphate:ubiquinone-8 oxidoreductase, EC 1.1.5.3, 1.1.99.5
   Glycerol-3-phosphate + Ubiquinone-8 -> Glycerone-phosphate + Ubiquinol-8  (cytosol)
   Genes: TMAR_RS08290
2. anaerobic glycerol-3-phosphate dehydrogenase, EC 1.1.5.3, 1.1.99.5
   Glycerol-3-phosphate + 2-Demethylmenaquinone 8 -> Glycerone-phosphate + 2-Demethylmenaquinol 8  (cytosol)
   Genes: TMAR_RS08290

Cysteine Metabolism
1. O3-acetyl-L-serine:thiosulfate 2-amino-2-carboxyethyltransferase (reducing, L-cysteine-forming), EC 2.5.1.47, 2.5.1.49
   H2S2O3 + O-Acetyl-L-serine + trdrd -> Acetate + H+ + Sulfite + L-Cysteine + trdox  (cytosol)
   Genes: TMAR_RS04330

Transport, Vacuolar
1. H2Ot5
   H2O [cytosol] -> H2O [extracellular space]

Purine and Pyrimidine Biosynthesis
1. dihydroorotic acid (menaquinone-8), EC 1.3.3.1
   S-Dihydroorotate + Menaquinone 8 -> Orotate + Menaquinol 8  (cytosol)
   Genes: TMAR_RS12380 and TMAR_RS10170

Cyanoamino acid metabolism
1. (5-Glutamyl)-peptide:amino-acid 5-glutamyltransferase, EC 2.3.2.2
   L-Glutamate + L-3-Cyanoalanine <-> H2O + gamma-Glutamyl-beta-cyanoalanine  (cytosol)
   Genes: TMAR_RS07455

glycerol degradation I
1. glycerol transport in/out via diffusion reversible
   Glycerol [cytosol] <-> Glycerol [extracellular space]
   Genes: TMAR_RS08315

Teichoic acid biosynthesis
1. trans-hexaprenyltranstransferase, EC 2.5.1.-, 2.5.1.30
   Isopentenyldiphosphate + all-trans-Hexaprenyl diphosphate -> PPi + H+ + all-trans-Heptaprenyl diphosphate  (cytosol)
   Genes: TMAR_RS01290

superpathway of phospholipid biosynthesis I (bacteria)
1. acyl-CoA:sn-glycerol-3-phosphate 1-O-acyltransferase, EC 2.3.1.15
   Glycerol-3-phosphate + strcoa -> CoA + 1-octadecanoyl-sn-glycerol 3-phosphate  (cytosol)
   Genes: TMAR_RS04845 and TMAR_RS05655

Peptidoglycan Metabolism
1. Undecaprenyl-diphospho-N-acetylmuramoyl-(N-acetylglucosamine)-, EC 6.3.1.2
   ATP + NH3 + Undecaprenyl-diphospho-N-acetylmuramoyl-(N-acetylglucosamine)-L-alanyl-D-glutamyl-L-lysyl-D-alanyl-D-alanine -> ADP + Phosphate + H+ + Undecaprenyl-diphospho-N-acetylmuramoyl-(N-acetylglucosamine)-L-alanyl-D-glutaminyl-L-lysyl-D-alanyl-D-alanine  (cytosol)
   Genes: TMAR_RS09510 and TMAR_RS02375 and TMAR_RS03215

Sulfur metabolism
1. AMP,sulfite:thioredoxin-disulfide oxidoreductase(adenosine-5'-phosphosulfate-forming), EC 1.8.4.10
   APS + trdrd -> AMP + H+ + Sulfite + trdox  (cytosol)
   Genes: TMAR_RS11640 and TMAR_RS08260
2. adenosine 3',5'-bisphosphate,sulfite:oxidized-thioredoxin oxidoreductase (3'-phosphoadenosine-5'-phosphosulfate -forming), EC 1.8.4.8
   3-phosphoadenylylsulfate + trdrd -> Adenosine 3-5-bisphosphate + H+ + Sulfite + trdox  (cytosol)
   Genes: TMAR_RS11640 and TMAR_RS08260

Pentose and glucuronate interconversions
1. UTP:alpha-D-glucose-1-phosphate uridylyltransferase, EC 2.7.7.9
   UTP + Glucose-1-phosphate <-> PPi + UDP-glucose  (cytosol)
   Genes: TMAR_RS03465

Galactose metabolism
1. ATP:D-tagatose-6-phosphate 1-phosphotransferase, EC 2.7.1.11, 2.7.1.144, 2.7.1.56
   ATP + D-Tagatose 6-phosphate <-> ADP + H+ + D-Tagatose 1,6-biphosphate  (cytosol)
   Genes: TMAR_RS09240 or TMAR_RS01990
2. UDPglucose 4-epimerase, EC 5.1.3.2
   UDP-glucose <-> UDP-galactose  (cytosol)
   Genes: TMAR_RS03670 and TMAR_RS02600

superoxide radicals degradation
1. Superoxide:superoxide oxidoreductase, EC 1.15.1.1
   2 H+ + 2 O2- -> O2 + H2O2  (cytosol)
   Genes: TMAR_RS01010

superpathway of chorismate metabolism
1. GTP 7,8-8,9-dihydrolase, EC 3.5.4.16
   H2O + GTP -> Formate + H+ + 7,8-Dihydroneopterin 3'-triphosphate  (cytosol)
   Genes: TMAR_RS07095
2. 1,4-dihydroxy-2-naphthoate octaprenyltransferase, EC 2.5.1.74
   1-4-Dihydroxy-2-naphthoate + Farnesylfarnesylgeraniol -> CO2 + PPi + 2-Demethylmenaquinol 8  (cytosol)

Streptomycin biosynthesis
1. 1D-myo-Inositol 3-phosphate phosphohydrolase, EC 3.1.3.25
   H2O + Inositol 3-phosphate -> Phosphate + L-Inositol  (cytosol)
   Genes: TMAR_RS03985

Citric Acid Cycle
1. fumarate reductase, EC 1.3.99.1
   Fumarate + Menaquinol 8 <-> Succinate + Menaquinone 8  (cytosol)
   Genes: TMAR_RS00670 or (TMAR_RS00660 and TMAR_RS00665) or (TMAR_RS00675 and TMAR_RS00670)
2. fumarate reductase, EC 1.3.99.1
   Fumarate + 2-Demethylmenaquinol 8 <-> Succinate + 2-Demethylmenaquinone 8  (cytosol)
   Genes: TMAR_RS00670 or (TMAR_RS00660 and TMAR_RS00665) or (TMAR_RS00675 and TMAR_RS00670)

Oxidoreduction of electron transfer metabolites
1. NADH dehydrogenase (ubiquinone-8 & 3.5 protons), EC 1.6.5.3
   NADH [cytosol] + 4.5 H+ [cytosol] + Ubiquinone-8 [cytosol] <-> NAD [cytosol] + 3.5 H+ [extracellular space] + Ubiquinol-8 [cytosol]
   Genes: TMAR_RS01650 and TMAR_RS03855 and TMAR_RS01655 and TMAR_RS01685 and TMAR_RS01690 and TMAR_RS01670 and TMAR_RS01695 and TMAR_RS01700 and TMAR_RS01660 and TMAR_RS06690 and TMAR_RS01665 and TMAR_RS01675

rubber biosynthesis
1. Farnesyl diphosphate:Isopentenyl diphosphate farnesyl cistransferase, EC 2.5.1.-
   Isopentenyldiphosphate + Farnesyldiphosphate -> PPi + H+ + trans,trans,cis-Geranylgeranyl diphosphate  (cytosol)
   Genes: TMAR_RS05155

Lipid A-core biosynthesis (E. coli K-12)
1. heptosyltransferase II (LPS core synthesis), EC 2.-.-.-
   ADP-L-glycero-D-manno-heptose + heptosyl-kdo2-lipidA <-> ADP + heptosyl-heptosyl-kdo2-lipidA  (cytosol)
   Genes: TMAR_RS12370

glycerol degradation V
1. Phosphoenolpyruvate:glycerone phosphotransferase, EC 2.7.1.121
   Phosphoenolpyruvate + Glycerone <-> Pyruvate + Glycerone-phosphate  (cytosol)
   Genes: TMAR_RS08300 or TMAR_RS08300 or TMAR_RS08305 or TMAR_RS08310

D-Glutamine and D-glutamate metabolism
1. UDP-N-acetylmuramate:L-alanine ligase (ADP-forming), EC 6.3.2.8
   ATP + L-Alanine + UDP-MurNAc -> ADP + Phosphate + H+ + UDP-N-acetylmuramoyl-L-alanine  (cytosol)
   Genes: TMAR_RS01475
2. UDP-N-acetylmuramoyl-L-alanine:D-glutamate ligase(ADP-forming), EC 6.3.2.9
   ATP + D-Glutamate + UDP-N-acetylmuramoyl-L-alanine -> ADP + Phosphate + H+ + UDP-N-acetylmuramoyl-L-alanyl-D-glutamate  (cytosol)
   Genes: TMAR_RS01870

Glutathione metabolism
1. glutathione gamma-glutamylaminopeptidase, EC 2.3.2.2, 3.4.19.13
   H2O + GSH <-> L-Glutamate + Cys-Gly  (cytosol)
   Genes: TMAR_RS07455
2. L-cysteinylglycine dipeptidase, EC 3.4.11.1, 3.4.11.2, 3.4.11.23
   H2O + Cys-Gly <-> Glycine + L-Cysteine  (cytosol)
   Genes: TMAR_RS11375 or TMAR_RS05455 or (TMAR_RS06645 and TMAR_RS06050 and TMAR_RS00775)

ATP biosynthesis
1. F(1)-ATPase, EC 3.6.3.14, 7.1.2.2
   ADP [cytosol] + Phosphate [cytosol] + 4 H+ [extracellular space] <-> H2O [cytosol] + ATP [cytosol] + 3 H+ [cytosol]
   Genes: TMAR_RS00930 and TMAR_RS00960 and TMAR_RS00950 and TMAR_RS00955 and TMAR_RS00970 and TMAR_RS00965

adenosylcobalamin biosynthesis II (aerobic)
1. S-adenosyl-L-methionine:uroporphyrinogen-III C-methyltransferase, EC 2.1.1.107
   S-Adenosyl-L-methionine + UroporphyrinogenIII <-> S-Adenosyl-homocysteine + H+ + Precorrin 1  (cytosol)
   Genes: TMAR_RS06425
2. S-adenosyl-L-methionine:precorrin-1 C-methyltransferase, EC 2.1.1.107
   S-Adenosyl-L-methionine + Precorrin 1 <-> S-Adenosyl-homocysteine + Precorrin 2  (cytosol)
   Genes: TMAR_RS06425

Butanoate metabolism
1. Acetoacetate:CoA ligase (AMP-forming), EC 6.2.1.16
   ATP + CoA + Acetoacetate -> PPi + AMP + H+ + Acetoacetyl-CoA  (cytosol)
   Genes: TMAR_RS09970 or (TMAR_RS06840 and TMAR_RS02500 and TMAR_RS07345 and TMAR_RS09070 and TMAR_RS09285)

aerobic respiration I (cytochrome c)
1. dihydronicotinamide adenine dinucleotide-coenzyme Q reductase, EC 1.6.5.2, 1.6.5.3, 1.6.5.9
   NADH + H+ + Ubiquinone-8 -> NAD + Ubiquinol-8  (cytosol)
   Genes: (TMAR_RS01390 and TMAR_RS10105) or TMAR_RS04185
2. fumarate reductase complex (i.e. FRD, involved in anaerobic respiration, repressed in aerobic respiration), EC 1.3.5.1, 1.3.99.1
   Succinate + Ubiquinone-8 <-> Fumarate + Ubiquinol-8  (cytosol)
   Genes: TMAR_RS00670 or (TMAR_RS00660 and TMAR_RS00665) or (TMAR_RS00675 and TMAR_RS00670)

ophiobolin F biosynthesis
1. geranylgeranyl-diphosphate:isopentenyl-diphosphate transtransferase, EC 2.5.1.81
   Isopentenyldiphosphate + Geranylgeranyl diphosphate -> PPi + H+ + pendp  (cytosol)
   Genes: TMAR_RS01290

enterobacterial common antigen biosynthesis
1. UDP-N-acetyl-D-glucosamine:undecaprenyl-phosphate N-acetyl-D-glucosamine phosphotransferase, EC 2.7.8.33
   UDP-N-acetylglucosamine + Undecaprenylphosphate <-> UMP + Undecaprenyl diphospho N-acetyl-glucosamine  (cytosol)
   Genes: TMAR_RS00915

Quinone Biosynthesis
1. PPTT, EC 2.5.1.-, 2.5.1.33
   Isopentenyldiphosphate + pendp -> PPi + H+ + all-trans-Hexaprenyl diphosphate  (cytosol)
   Genes: TMAR_RS01290

Selenocompound metabolism
1. ATP:selenide, water phosphotransferase, EC 2.7.9.3
   H2O + ATP + Selenide <-> Phosphate + AMP + 2 H+ + Selenophosphate  (cytosol)
   Genes: TMAR_RS04065

Transport, extracellular
1. phosphate transport in/out via three Na+ symporter, EC 2.A.58.-.-
   Phosphate [extracellular space] + 3 Na+ [extracellular space] <-> Phosphate [cytosol] + 3 Na+ [cytosol]
   Genes: TMAR_RS00615
2. calcium transport in/out via proton antiporter, EC 2.A.19.-.-
   Ca2+ [extracellular space] + H+ [cytosol] -> Ca2+ [cytosol] + H+ [extracellular space]

long-chain fatty acid activation
1. acyl-coenzyme A ligase, EC 6.2.1.3
   ATP + CoA + ocdca -> PPi + AMP + H+ + strcoa  (cytosol)
   Genes: TMAR_RS06840 and TMAR_RS02500 and TMAR_RS07345 and TMAR_RS09070 and TMAR_RS09285
2. acyl-coenzyme A ligase, EC 6.2.1.3
   ATP + CoA + Myristic acid -> PPi + AMP + H+ + Myristoyl-CoA  (cytosol)
   Genes: TMAR_RS06840 and TMAR_RS02500 and TMAR_RS07345 and TMAR_RS09070 and TMAR_RS09285

Synthesis and degradation of ketone bodies
1. (S)-3-hydroxy-3-methylglutaryl-CoA acetoacetate-lyase (acetyl-CoA-forming), EC 4.1.3.4
   HMG-CoA <-> Acetyl-CoA + Acetoacetate  (cytosol)
   Genes: TMAR_RS05355

Valine, leucine, and isoleucine metabolism
1. 3-Hydroxy-2-methylpropanoate:NAD+ oxidoreductase, EC 1.1.1.31
   NAD + 3-Hydroxyisobutyrate <-> NADH + H+ + 3-Oxo-2-methylpropanoate  (cytosol)
   Genes: TMAR_RS04605 and TMAR_RS02045 and TMAR_RS10610
2. 3-isopropylmalate dehydrogenase
   NAD + 2-Isopropylmalate -> NADH + CO2 + 4MOP  (cytosol)

Central Metabolism
1. 2-oxoglutarate synthase (rev), EC 1.2.7.3
   CO2 + H+ + Succinyl-CoA + Reducedferredoxin <-> CoA + 2-Oxoglutarate + Oxidizedferredoxin  (cytosol)
   Genes: (TMAR_RS06965 and TMAR_RS07290 and TMAR_RS07545) or (TMAR_RS07285 and TMAR_RS07550 and TMAR_RS06970)

Carbon fixation pathways in prokaryotes
1. Succinate:(acceptor) oxidoreductase, EC 1.3.99.1
   Fumarate + FADH2 -> FAD + Succinate + H+  (cytosol)
   Genes: TMAR_RS00660 or TMAR_RS00665 or (TMAR_RS00675 and TMAR_RS00670)

Channel-type facilitator
1. potassium transport out via proton antiport, EC 2.A.37.-.-
   H+ [extracellular space] + K+ [cytosol] <-> H+ [cytosol] + K+ [extracellular space]
   Genes: TMAR_RS04260 or TMAR_RS04265

trehalose biosynthesis I
1. UDPglucose:D-glucose-6-phosphate 1-alpha-D-glucosyltransferase, EC 2.4.1.15
   UDP-glucose + D-glucose-6-phosphate <-> UDP + Trehalose 6-phosphate  (cytosol)
   Genes: TMAR_RS02830

Nucleotide Metabolism
1. adenylate kinase (Inorganic triphosphate)
   AMP + Triphosphate <-> ADP + PPi  (cytosol)
   Genes: TMAR_RS11380

Aminobenzoate degradation
1. 4-Nitrophenyl phosphate phosphohydrolase, EC 3.1.3.1, 3.1.3.2, 3.1.3.41
   H2O + 4-Nitrophenyl phosphate -> Phosphate + PNP  (cytosol)
   Genes: TMAR_RS01835

superpathway of histidine, purine, and pyrimidine biosynthesis
1. (S)-dihydroorotate:quinone oxidoreductase, EC 1.3.3.1, 1.3.5.2
   S-Dihydroorotate + Ubiquinone-8 -> Orotate + Ubiquinol-8  (cytosol)
   Genes: TMAR_RS12380 and TMAR_RS10170

Transport, Outer Membrane Porin
1. Potassium uptake, EC 1.A.1.-.-
   K+ [extracellular space] <-> K+ [cytosol]
   Genes: TMAR_RS03195

sedoheptulose bisphosphate bypass
1. ATP:Sedoheptulose 7-phosphate 1-phosphotransferase, EC 2.7.1.11
   ATP + Sedoheptulose7-phosphate <-> ADP + H+ + Sedoheptulose 1,7-bisphosphate  (cytosol)
   Genes: TMAR_RS01990

Fatty acid activation
1. fatty-acid--CoA ligase (octadecenoate)
   ATP + CoA + octadecenoate -> PPi + AMP + Octadecenoyl-CoA  (cytosol)
   Genes: TMAR_RS06840 and TMAR_RS02500 and TMAR_RS07345 and TMAR_RS09070 and TMAR_RS09285

Fatty Acid Metabolism
1. stearoyl-CoA desaturase (n-C18:0CoA -> n-C18:1CoA)
   2 H2O + NADP + Octadecenoyl-CoA -> NADPH + O2 + 2 H+ + strcoa  (cytosol)
2. Fatty acid oxidation (n-C16:1)
   7 NADH + PPi + AMP + 8 Acetyl-CoA + 2 H+ + 6 FADH2 -> 7 H2O + ATP + 7 NAD + 8 CoA + 6 FAD + hexadecenoate  (cytosol)

Fatty acid synthesis
1. b-ketoacyl synthetase (n-C16:1)
   6 H2O + 13 NADP + 8 CoA + 7 CO2 + hexadecenoate -> 13 NADPH + Acetyl-CoA + 19 H+ + 7 Malonyl-CoA  (cytosol)

Threonine and Lysine Metabolism
1. diaminopimelate dehydrogenase
   NADPH + NH3 + 2 H+ + tetrahydrodipicolinate -> NADP + meso-2,6-Diaminopimelate  (cytosol)

L-lysine biosynthesis I
1. L-Aspartate-4-semialdehyde hydro-lyase (adding pyruvate and cyclizing), EC 4.2.1.52
   Pyruvate + L-Aspartate4-semialdehyde -> 2 H2O + H+ + Dihydrodipicolinate  (cytosol)

poly(ribitol phosphate) wall teichoic acid biosynthesis I (B. subtilis)
1. UDP-N-acetyl-D-mannosamine:N-acetyl-beta-D-glucosaminyldiphosphoundecaprenol beta-1,4-N-acetylmannosaminyltransferase, EC 2.4.1.187
   UDP-N-acetyl-D-mannosamine + Undecaprenyl diphospho N-acetyl-glucosamine -> UDP + N-Acetyl-beta-D-mannosaminyl-1,4-N-acetyl-D- glucosaminyldiphosphoundecaprenol  (cytosol)

Toluene degradation
1. 4-Hydroxybenzaldehyde:NADP+ oxidoreductase, EC 1.2.1.7
   H2O + NADP + p-Hydroxybenzaldehyde -> NADPH + 2 H+ + 4-Hydroxybenzoate  (cytosol)